One subsystem of Path2Models BMID000000141684, a genome-scale metabolic model of Agrobacterium vitis (strain S4 / ATCC BAA-846): 16 reactions and 29 genes.
The model assigns no subsystems; reactions are grouped by the KEGG pathway of their KEGG reaction, so a group may be only a fragment of its pathway. Arrows are two-way because the pipeline did not curate directions.

1. Acetyl-CoA:acetyl-CoA C-acetyltransferase, EC 2.3.1.16, 2.3.1.9
   CoA + acetoacetyl-CoA(4-) <-> 2 acetyl-CoA(4-)  (intracellular)
   Genes: Avi_0598 or Avi_4344 or Avi_7411

2. 1-Deoxy-D-xylulose-5-phosphate pyruvate-lyase (carboxylating), EC 2.2.1.7
   H(+) + pyruvate + D-glyceraldehyde 3-phosphate <-> CO(2) + 1-deoxy-D-xylulose 5-phosphate(2-)  (intracellular)
   Genes: Avi_0997 or MetaCyc_GH2Y_764_MONOMER

3. 1-Deoxy-D-xylulose-5-phosphate isomeroreductase, EC 1.1.1.267
   H(+) + NADPH + 1-deoxy-D-xylulose 5-phosphate(2-) <-> 2-C-methyl-D-erythritol 4-phosphate(2-) + NADP(+)  (intracellular)
   Genes: Avi_4083 or MetaCyc_GH2Y_3069_MONOMER

4. CTP: 2-C-Methyl-D-erythritol 4-phosphate cytidylyltransferase, EC 2.7.7.60
   H(+) + diphosphate(3-) + 4-CDP-2-C-methyl-D-erythritol(2-) <-> H(+) + 2-C-methyl-D-erythritol 4-phosphate(2-) + CTP(3-)  (intracellular)
   Genes: Avi_2131 or MetaCyc_GH2Y_1596_MONOMER

5. dimethyallyl diphosphate:NADP+ oxidoreductase, EC 1.17.1.2
   Dimethylallyl diphosphate + H2O + NADP(+) <-> H(+) + NADPH + 1-hydroxy-2-methyl-2-(E)-butenyl 4-diphosphate  (intracellular)
   Genes: Avi_1052 or MetaCyc_GH2Y_805_MONOMER

6. (E)-4-hydroxy-3-methylbut-2-en-1-yl-diphosphate:oxidized ferredoxin oxidoreductase (hydrating), EC 1.17.7.1
   H(+) + 2-C-methyl-D-erythritol 2,4-cyclic diphosphate(2-) + 2 reduced ferredoxin <-> 2 oxidized ferredoxin + H2O + 1-hydroxy-2-methyl-2-(E)-butenyl 4-diphosphate  (intracellular)
   Genes: Avi_4332 or MetaCyc_GH2Y_3264_MONOMER

7. R08210, EC 1.17.1.2
   Dimethylallyl diphosphate + H2O + NAD(+) <-> H(+) + NADH(2-) + 1-hydroxy-2-methyl-2-(E)-butenyl 4-diphosphate  (intracellular)
   Genes: Avi_1052

8. isopentenyl-diphosphate:NAD(P)+ oxidoreductase, EC 1.17.1.2
   H2O + NADP(+) + Isopentenyl diphosphate <-> H(+) + NADPH + 1-hydroxy-2-methyl-2-(E)-butenyl 4-diphosphate  (intracellular)
   Genes: Avi_1052 or MetaCyc_GH2Y_805_MONOMER

9. isopentenyl-diphosphate:NAD+ oxidoreductase, EC 1.17.1.2
   H2O + NAD(+) + Isopentenyl diphosphate <-> H(+) + NADH(2-) + 1-hydroxy-2-methyl-2-(E)-butenyl 4-diphosphate  (intracellular)
   Genes: Avi_1052

10. ATP:4-(Cytidine 5'-diphospho)-2-C-methyl-D-erythritol 2-phosphotransferase, EC 2.7.1.148
   H(+) + 4-CDP-2-C-methyl-D-erythritol 2-phosphate + ADP <-> 4-CDP-2-C-methyl-D-erythritol(2-) + ATP  (intracellular)
   Genes: Avi_0941 or MetaCyc_GH2Y_719_MONOMER

11. 2-Phospho-4-(cytidine 5'-diphospho)-2-C-methyl-D-erythritol CMP-lyase (cyclizing), EC 4.6.1.12
   4-CDP-2-C-methyl-D-erythritol 2-phosphate <-> 2-C-methyl-D-erythritol 2,4-cyclic diphosphate(2-) + CMP  (intracellular)
   Genes: Avi_2131 or MetaCyc_GH2Y_1596_MONOMER

12. Isopentenyl-diphosphate delta3-delta2-isomerase, EC 5.3.3.2
   Dimethylallyl diphosphate <-> Isopentenyl diphosphate  (intracellular)

13. GPPSYN-RXN, EC 2.5.1.1, 2.5.1.10, 2.5.1.29
   Dimethylallyl diphosphate + Isopentenyl diphosphate <-> Geranyl diphosphate + diphosphate(3-)  (intracellular)
   Genes: Avi_4337

14. Geranyl-diphosphate:isopentenyl-diphosphate geranyltrans-transferase, EC 2.5.1.1, 2.5.1.10, 2.5.1.29
   Geranyl diphosphate + Isopentenyl diphosphate <-> diphosphate(3-) + Farnesyl diphosphate  (intracellular)
   Genes: Avi_4337 or MetaCyc_GH2Y_3267_MONOMER

15. (2E,6E)-farnesyl-diphosphate:isopentenyl-diphosphate cistransferase (adding 8 isopentenyl units), EC 2.5.1.31
   Farnesyl diphosphate + 8 Isopentenyl diphosphate <-> 8 diphosphate(3-) + Undecaprenyl diphosphate  (intracellular)
   Genes: Avi_2520 or MetaCyc_GH2Y_5461_MONOMER or MetaCyc_GH2Y_5462_MONOMER or MetaCyc_GH2Y_4627_MONOMER or MetaCyc_GH2Y_4633_MONOMER or MetaCyc_GH2Y_4637_MONOMER or MetaCyc_GH2Y_3919_MONOMER or MetaCyc_GH2Y_4126_MONOMER or MetaCyc_GH2Y_937_MONOMER or MetaCyc_GH2Y_2496_MONOMER

16. (2E,6E)-farnesyl-diphosphate:isopentenyl-diphosphate farnesyltranstransferase (adding 5 isopentenyl units), EC 2.5.1.90
   Farnesyl diphosphate + 5 Isopentenyl diphosphate <-> 5 diphosphate(3-) + all-trans-Octaprenyl diphosphate  (intracellular)
   Genes: Avi_0943 or MetaCyc_GH2Y_721_MONOMER

Subsystem: Terpenoid backbone biosynthesis